Cardiolipin Biosynthesis CL(a-13:0/i-17:0/i-20:0/i-16:0) (SMP0047130, PW048036)

Organism: Homo sapiens
Category: Disease

Description:
Cardiolipin (CL) is an important component of the inner mitochondrial membrane where it constitutes about 20% of the total lipid composition. It is essential for the optimal function of numerous enzymes that are involved in mitochondrial energy metabolism. (Wikipedia) Cardiolipin biosynthesis occurs mainly in the mitochondria, but there also exists an alternative synthesis route for CDP-diacylglycerol that takes place in the endoplasmic reticulum. This second route may supplement this pathway. All membrane-localized enzymes are coloured dark green in the image. First, dihydroxyacetone phosphate (or glycerone phosphate) from glycolysis is used by the cytosolic enzyme glycerol-3-phosphate dehydrogenase [NAD(+)] to synthesize sn-glycerol 3-phosphate. Second, the mitochondrial outer membrane enzyme glycerol-3-phosphate acyltransferase esterifies an acyl-group to the sn-1 position of sn-glycerol 3-phosphate to form 1-acyl-sn-glycerol 3-phosphate (lysophosphatidic acid or LPA). Third, the enzyme 1-acyl-sn-glycerol-3-phosphate acyltransferase converts LPA into phosphatidic acid (PA or 1,2-diacyl-sn-glycerol 3-phosphate) by esterifying an acyl-group to the sn-2 position of the glycerol backbone. PA is then transferred to the inner mitochondrial membrane to continue cardiolipin synthesis. Fourth, magnesium-dependent phosphatidate cytidylyltransferase catalyzes the conversion of PA into CDP-diacylglycerol. Fifth, CDP-diacylglycerol--glycerol-3-phosphate 3-phosphatidyltransferase synthesizes phosphatidylglycerophosphate (PGP). Sixth, phosphatidylglycerophosphatase and protein-tyrosine phosphatase dephosphorylates PGP to form phosphatidylglycerol (PG). Last, cardiolipin synthase catalyzes the synthesis of cardiolipin by transferring a phosphatidyl group from a second CDP-diacylglycerol to PG. It requires a divalent metal cation cofactor. Newly synthesized cardiolipins undergo remodeling, a process carried out by the enzyme tafazzin. A mutated tafazzin gene disrupts this post-synthetic remodeling and causes Barth syndrome (BTHS), an X-linked human disease (PMID: 16973164). BTHS patients seem to lack acyl specificity and consequently, many potential cardiolipin species can exist (PMID: 16226238).

Proteins:
Phosphatidate cytidylyltransferase 2 (CDS2, O95674); Cardiolipin synthase (CRLS1, Q9UJA2); CDP-diacylglycerol--glycerol-3-phosphate 3-phosphatidyltransferase, mitochondrial (PGS1, Q32NB8); Glycerol-3-phosphate acyltransferase 1, mitochondrial (GPAM, Q9HCL2); Glycerol-3-phosphate dehydrogenase [NAD(+)], cytoplasmic (GPD1, P21695); Phosphatidylglycerophosphatase and protein-tyrosine phosphatase 1 (PTPMT1, Q8WUK0); 1-acyl-sn-glycerol-3-phosphate acyltransferase epsilon (AGPAT5, Q9NUQ2)

Metabolites:
Anteisotridecanoyl-CoA; CDP-DG(a-13:0/i-17:0); CDP-DG(i-20:0/i-16:0); CL(a-13:0/i-17:0/i-20:0/i-16:0); Coenzyme A; Cytidine monophosphate; Cytidine triphosphate; Dihydroxyacetone phosphate; Glycerol 3-phosphate; Hydrogen Ion; Isoheptadecanoyl-CoA; LPA(a-13:0/0:0); NAD; NADH; PA(a-13:0/i-17:0); PG(a-13:0/i-17:0); PGP(a-13:0/i-17:0); Phosphate; Pyrophosphate; Water

Reactions:
1. NADH + Dihydroxyacetone phosphate + Hydrogen Ion => NAD + Glycerol 3-phosphate; catalyst: Glycerol-3-phosphate dehydrogenase [NAD(+)], cytoplasmic (GPD1)
2. Anteisotridecanoyl-CoA + Glycerol 3-phosphate => Coenzyme A + LPA(a-13:0/0:0); catalyst: Glycerol-3-phosphate acyltransferase 1, mitochondrial (GPAM)
3. Isoheptadecanoyl-CoA + LPA(a-13:0/0:0) => Coenzyme A + PA(a-13:0/i-17:0); catalyst: 1-acyl-sn-glycerol-3-phosphate acyltransferase epsilon (AGPAT5)
4. Cytidine triphosphate + PA(a-13:0/i-17:0) => CDP-DG(a-13:0/i-17:0) + Pyrophosphate; catalyst: Phosphatidate cytidylyltransferase 2 (CDS2); EC 2.7.7.41
5. CDP-DG(a-13:0/i-17:0) + Glycerol 3-phosphate => Cytidine monophosphate + PGP(a-13:0/i-17:0); catalyst: CDP-diacylglycerol--glycerol-3-phosphate 3-phosphatidyltransferase, mitochondrial (PGS1); EC 2.7.8.5
6. Water + PGP(a-13:0/i-17:0) => Phosphate + PG(a-13:0/i-17:0); catalyst: Phosphatidylglycerophosphatase and protein-tyrosine phosphatase 1 (PTPMT1)
7. CDP-DG(i-20:0/i-16:0) + PG(a-13:0/i-17:0) => Cytidine monophosphate + CL(a-13:0/i-17:0/i-20:0/i-16:0); catalyst: Cardiolipin synthase (CRLS1)

Linked pathways:
Glycolysis via Dihydroxyacetone phosphate

References:
PMID 16678169, PMID 21173190, PMID 22409430, PMID 18238778, PMID 16460752, PMID 24549054, PMID 7772607, PMID 14702039, PMID 17974005